One subsystem of Latilactobacillus_sakei_ELA214065_testmultiplegenomes (TheMEMOLab/SalmonMicrobialGenomeAtlas_SMGA), a genome-scale metabolic model of Latilactobacillus sakei: 5 reactions and 4 genes.
The model file names no subsystems; reactions are grouped by the subsystem or pathway that their identifiers have in BiGG, VMH, KEGG or MetaCyc, so a group may be only a fragment of its pathway.

1. D arabino hex 3 ulose 6 phosphate isomerase, EC 5.3.1.27
   ab6p3hxl <=> D-Fructose 6-phosphate  (cytosol)
   Genes: Latilactobacillus_sakei_ELA214065__testmultiplegenomes.RAST.CDS.983

2. ATP D fructose 6 phosphate 1 phosphotransferase, EC 2.7.1.11
   ATP + D-Fructose 6-phosphate => H+ + ADP + D-Fructose 1,6-bisphosphate  (cytosol)
   Genes: Latilactobacillus_sakei_ELA214065__testmultiplegenomes.RAST.CDS.127

3. D Fructose 1 6 bisphosphate 1 phosphohydrolase, EC 3.1.3.11
   H2O + D-Fructose 1,6-bisphosphate => Phosphate + D-Fructose 6-phosphate  (cytosol)
   Genes: Latilactobacillus_sakei_ELA214065__testmultiplegenomes.RAST.CDS.557

4. D fructose 1 6 bisphosphate D glyceraldehyde 3 phosphate lyase glycerone phosphate forming, EC 4.1.2.13
   D-Fructose 1,6-bisphosphate <=> Dihydroxyacetone phosphate + Glyceraldehyde 3-phosphate  (cytosol)
   Genes: Latilactobacillus_sakei_ELA214065__testmultiplegenomes.RAST.CDS.1540

5. S hydroxymethylglutathione synthase, EC 4.4.1.22
   Reduced glutathione + Formaldehyde <=> Hydroxymethylglutathione  (cytosol)
   Genes: unknown gene

Subsystem: Methane metabolism